Inorganic Ion Transport and Metabolism in an organism or community that the file does not name
Subsystem of iJL208 with inactive CHTNDAe (jclachance/iJL208), a genome-scale metabolic model of an organism or community that the file does not name. It holds 14 reactions and 11 genes.

1. Cobalt transport via ABC system (COabc)
   ATP [cytosol] + Co2+ [extracellular space] + H2O [cytosol] -> ADP [cytosol] + Co2+ [cytosol] + H+ [cytosol] + Phosphate [cytosol]
   Genes: Mfl152 and Mfl153 and cbiQ

2. chlorideion transport out via diffusion (Clt)
   Chloride [extracellular space] <-> Chloride [cytosol]

3. Copper export via ATPase (Cut1), EC 3.6.3, 3.6.3.4
   ATP [cytosol] + Cu2+ [cytosol] + H2O [cytosol] -> ADP [cytosol] + Cu2+ [extracellular space] + H+ [cytosol] + Phosphate [cytosol]
   Genes: mgtA Closed in the default model.

4. potassium reversible transport  via proton symport (Kt2r)
   H+ [extracellular space] + potassium [extracellular space] <-> H+ [cytosol] + potassium [cytosol]
   Genes: Mfl165 and Mfl164

5. magnesium transport via ABC system (MG2abc), EC 3.6.3.2
   ATP [cytosol] + H2O [cytosol] + magnesium [extracellular space] -> ADP [cytosol] + H+ [cytosol] + magnesium [cytosol] + Phosphate [cytosol]
   Genes: Mfl217 or mgtA or mgtA

6. Ammonia reversible transport (NH4t)
   Ammonium [extracellular space] <-> Ammonium [cytosol]

7. phosphate transport via ABC system (PIabc), EC 3.6.3.27
   ATP [cytosol] + H2O [cytosol] + Phosphate [extracellular space] -> ADP [cytosol] + H+ [cytosol] + 2 Phosphate [cytosol]
   Genes: Mfl233 and Mfl234 and pstB

8. inorganic diphosphatase (PPA), EC 3.6.1.1
   H2O + Diphosphate -> H+ + 2 Phosphate  (cytosol)
   Genes: ppa

9. Zinc transport via ABC system (ZNabc), EC 3.6.3.5
   ATP [cytosol] + H2O [cytosol] + Zinc [extracellular space] -> ADP [cytosol] + H+ [cytosol] + Phosphate [cytosol] + Zinc [cytosol]

10. Calcium transport (ca2t)
   Calcium [extracellular space] <-> Calcium [cytosol]

11. Mn2+ transport (mn2t)
   Mn2+ [extracellular space] <-> Mn2+ [cytosol]

12. Molybdate transport (mobdt)
   Molybdate [extracellular space] <-> Molybdate [cytosol]

13. Sodium transport (na1t)
   Sodium [extracellular space] <-> Sodium [cytosol]

14. Nickel transport (ni2t)
   Nickel [extracellular space] <-> Nickel [cytosol]
   Genes: Mfl217